Valine, leucine and isoleucine degradation in an organism or community that the file does not name
Subsystem of SRR9219823.asm1 (Gibbons-Lab/2021_microbiome_course_data), a genome-scale metabolic model of an organism or community that the file does not name. It holds 12 reactions and 19 genes.
The model file names no subsystems; reactions are grouped by the subsystem or pathway that their identifiers have in BiGG, VMH, KEGG or MetaCyc, so a group may be only a fragment of its pathway.

1. Methylcrotonoyl-CoA carboxylase, EC 6.4.1.4
   3-Methylbut-2-enoyl-CoA + ATP + Bicarbonate => 3-Methylglutaconyl-CoA + ADP + H+ + Phosphate  (cytosol)
   Genes: k141_136_202

2. Methylglutaconyl-CoA hydratase, EC 4.2.1.18
   3-Methylglutaconyl-CoA + H2O <=> Hydroxymethylglutaryl CoA  (cytosol)
   Genes: k141_46_80 or k141_4_8

3. MCTC_1
   3-Methylbut-2-enoyl-CoA + ATP + Bicarbonate => 3-Methylglutaconyl-CoA + ADP + Phosphate + H+  (cytosol)
   Genes: k141_86_62

4. 2-oxoisovalerate dehydrogenase (acylating; 4-methyl-2-oxopentaoate), EC 1.2.1.25
   4-Methyl-2-oxopentanoate + Coenzyme A + Nicotinamide adenine dinucleotide <=> CO2 + Isovaleryl-CoA + Nicotinamide adenine dinucleotide - reduced  (cytosol)
   Genes: (k141_104_22 and k141_82_52) or (k141_47_25 and k141_47_26) or (k141_47_26 and k141_82_52)

5. 2-oxoisovalerate dehydrogenase (acylating; 3-methyl-2-oxobutanoate), EC 1.2.1.25
   3-Methyl-2-oxobutanoate + Coenzyme A + Nicotinamide adenine dinucleotide => CO2 + Isobutyryl-CoA + Nicotinamide adenine dinucleotide - reduced  (cytosol)
   Genes: (k141_104_22 and k141_82_52) or (k141_47_25 and k141_47_26) or (k141_47_26 and k141_82_52)

6. R02661
   Flavin adenine dinucleotide oxidized + Isobutyryl-CoA <=> 2-Methylprop-2-enoyl-CoA + Flavin adenine dinucleotide reduced  (cytosol)
   Genes: k141_94_182

7. 3-hydroxyacyl-CoA dehydratase (3-hydroxyisobutyryl-CoA) (mitochondria), EC 4.2.1.17
   2-Methylprop-2-enoyl-CoA + H2O => (S)-3-Hydroxyisobutyryl-CoA  (cytosol)
   Genes: k141_145_13 or k141_4_7 or k141_4_8

8. 2-oxoisovalerate dehydrogenase (acylating; 3-methyl-2-oxopentanoate), EC 1.2.1.25
   (S)-3-Methyl-2-oxopentanoate + Coenzyme A + Nicotinamide adenine dinucleotide => 2-Methylbutanoyl-CoA + CO2 + Nicotinamide adenine dinucleotide - reduced  (cytosol)
   Genes: (k141_104_22 and k141_82_52) or (k141_47_25 and k141_47_26) or (k141_47_26 and k141_82_52)

9. 2-oxoisovalerate dehydrogenase (acylating; 3-methyl-2-oxopentanoate), EC 1.3.99.3
   2-Methylbutanoyl-CoA + Flavin adenine dinucleotide oxidized => Trans-2-Methylbut-2-enoyl-CoA + Flavin adenine dinucleotide reduced  (cytosol)
   Genes: k141_94_182

10. 2 Methylprop 2 enoyl CoA  2 Methylbut 2 enoyl CoA, EC 4.2.1.17
   Trans-2-Methylbut-2-enoyl-CoA + H2O => (S)-3-Hydroxy-2-methylbutyryl-CoA  (cytosol)
   Genes: k141_145_13 or k141_4_7 or k141_4_8

11. 3 hydroxyacyl CoA dehydrogenase  2 Methylacetoacetyl CoA, EC 1.1.1.178, 1.1.1.35
   (S)-3-Hydroxy-2-methylbutyryl-CoA + Nicotinamide adenine dinucleotide <=> 2-Methyl-3-acetoacetyl-CoA + H+ + Nicotinamide adenine dinucleotide - reduced  (cytosol)
   Genes: k141_116_119 or k141_135_43 or k141_4_9 or k141_86_80

12. 2-Methylacetyl-CoA thiolase, EC 2.3.1.16, 2.3.1.9
   2-Methyl-3-acetoacetyl-CoA + Coenzyme A => Acetyl-CoA + Propanoyl-CoA  (cytosol)
   Genes: k141_102_174 or k141_4_11 or k141_59_65 or k141_86_79

Genes: k141_94_182, k141_145_13, k141_4_7, k141_4_8, k141_116_119, k141_135_43, k141_4_9, k141_86_80, k141_102_174, k141_4_11, k141_59_65, k141_86_79, k141_136_202, k141_86_62, k141_46_80, k141_104_22, k141_82_52, k141_47_25, k141_47_26